AGORA2 Klebsiella pneumoniae UHKPC01: Peptide metabolism
Organism: Klebsiella pneumoniae UHKPC01
18 reactions and 9 genes.
Reactions are grouped by the subsystem they have in other AGORA2 strains.

- L-alanyl-L-aspartate + H2O <-> L-alanine + L-aspartate in the cytoplasm. Hydrolysis of L-alanyl-L-aspartate (EC 3.4.11.23), encoded by HK56_RS20520 or WP_002904806.1 or HK56_RS23830 or HK56_RS05095 or HK56_RS05945 or HK56_RS08020 or HK56_RS15230 or HK56_RS07550 or WP_002913953.1 or HK56_RS15230.
- L-alanyl-L-glutamine + H2O <-> L-alanine + L-glutamine in the cytoplasm. Hydrolysis of L-alanyl-L-glutamine (EC 3.4.11.23), encoded by HK56_RS20520 or HK56_RS23830 or WP_002904806.1 or HK56_RS05095 or HK56_RS05945 or HK56_RS08020 or HK56_RS15230 or HK56_RS07550 or WP_002913953.1 or HK56_RS15230.
- L-alanyl-L-glutamate + H2O <-> L-alanine + L-glutamate in the cytoplasm. Hydrolysis of L-alanyl-L-glutamate (EC 3.4.11.23), encoded by HK56_RS20520 or HK56_RS23830 or WP_002904806.1 or HK56_RS05095 or HK56_RS05945 or HK56_RS08020 or HK56_RS15230 or WP_002913953.1 or HK56_RS07550 or HK56_RS15230.
- L-alanylglycine + H2O <-> L-alanine + Glycine in the cytoplasm. Hydrolysis of L-alanylglycine (EC 3.4.11.23), encoded by HK56_RS20520 or WP_002904806.1 or HK56_RS23830 or HK56_RS05095 or HK56_RS05945 or HK56_RS08020 or HK56_RS15230 or HK56_RS07550 or WP_002913953.1 or HK56_RS15230.
- L-alanyl-L-histidine + H2O <-> L-alanine + L-histidine in the cytoplasm. Hydrolysis of L-alanyl-L-histidine (EC 3.4.11.23), encoded by HK56_RS20520 or WP_002904806.1 or HK56_RS23830 or HK56_RS05095 or HK56_RS05945 or HK56_RS08020 or HK56_RS15230 or WP_002913953.1 or HK56_RS07550 or HK56_RS15230.
- L-alanyl-L-leucine + H2O <-> L-alanine + L-leucine in the cytoplasm. Hydrolysis of L-alanyl-L-leucine (EC 3.4.11.23), encoded by HK56_RS20520 or WP_002904806.1 or HK56_RS23830 or HK56_RS05095 or HK56_RS05945 or HK56_RS08020 or HK56_RS15230 or WP_002913953.1 or HK56_RS07550 or HK56_RS15230.
- L-alanyl-L-threonine + H2O <-> L-alanine + L-threonine in the cytoplasm. Hydrolysis of L-alanyl-L-threonine (EC 3.4.11.23), encoded by HK56_RS23830 or WP_002904806.1 or HK56_RS20520 or HK56_RS05095 or HK56_RS05945 or HK56_RS08020 or HK56_RS15230 or WP_002913953.1 or HK56_RS07550 or HK56_RS15230.
- H2O + L-methionyl-L-alanine <-> L-alanine + L-methionine in the cytoplasm. Hydrolysis of L-methionyl-L-alanine (EC 3.4.11.23), encoded by WP_002904806.1 or HK56_RS23830 or HK56_RS20520 or HK56_RS05095 or HK56_RS05945 or HK56_RS08020 or HK56_RS15230 or WP_002913953.1 or HK56_RS07550 or HK56_RS15230.
- Glycyl-L-methionine + H2O <-> Glycine + L-methionine in the cytoplasm. Hydrolysis of Glycyl-L-methionine (EC 3.4.11.23), encoded by HK56_RS23830 or WP_002904806.1 or HK56_RS20520 or HK56_RS05095 or HK56_RS05945 or HK56_RS08020 or HK56_RS15230 or HK56_RS07550 or WP_002913953.1 or HK56_RS15230.
- Glycyl-L-asparagine + H2O <-> L-asparagine + Glycine in the cytoplasm. Hydrolysis of Glycyl-L-asparagine (EC 3.4.11.23), encoded by HK56_RS23830 or WP_002904806.1 or HK56_RS20520 or HK56_RS05095 or HK56_RS05945 or HK56_RS08020 or HK56_RS15230 or HK56_RS07550 or WP_002913953.1 or HK56_RS15230.
- Glycyl-L-aspartate + H2O <-> L-aspartate + Glycine in the cytoplasm. Hydrolysis of Glycyl-L-aspartate (EC 3.4.11.23), encoded by HK56_RS20520 or HK56_RS23830 or WP_002904806.1 or HK56_RS05095 or HK56_RS05945 or HK56_RS08020 or HK56_RS15230 or WP_002913953.1 or HK56_RS07550 or HK56_RS15230.
- Glycyl-L-glutamine + H2O <-> L-glutamine + Glycine in the cytoplasm. Hydrolysis of Glycyl-L-glutamine (EC 3.4.11.23), encoded by WP_002904806.1 or HK56_RS23830 or HK56_RS20520 or HK56_RS05095 or HK56_RS05945 or HK56_RS08020 or HK56_RS15230 or WP_002913953.1 or HK56_RS07550 or HK56_RS15230.
- Glycyl-L-glutamate + H2O <-> L-glutamate + Glycine in the cytoplasm. Hydrolysis of Glycyl-L-glutamate (EC 3.4.11.23), encoded by HK56_RS23830 or WP_002904806.1 or HK56_RS20520 or HK56_RS05095 or HK56_RS05945 or HK56_RS08020 or HK56_RS15230 or WP_002913953.1 or HK56_RS07550 or HK56_RS15230.
- Glycylleucine + H2O <-> Glycine + L-leucine in the cytoplasm. Hydrolysis of Glycylleucine (EC 3.4.11.2), encoded by WP_002904806.1 or HK56_RS23830 or HK56_RS20520 or HK56_RS05095 or HK56_RS05945 or HK56_RS08020 or HK56_RS15230 or WP_002913953.1 or HK56_RS07550 or HK56_RS15230.
- Glycylphenylalanine + H2O <-> Glycine + L-phenylalanine in the cytoplasm. Hydrolysis of Glycylphenylalanine (EC 3.4.11.2), encoded by HK56_RS23830 or WP_002904806.1 or HK56_RS20520 or HK56_RS05095 or HK56_RS05945 or HK56_RS08020 or HK56_RS15230 or WP_002913953.1 or HK56_RS07550 or HK56_RS15230.
- Glycylproline + H2O <-> Glycine + L-proline in the cytoplasm. Hydrolysis of Prolylglycine (EC 3.4.13.18), encoded by WP_002904806.1 or HK56_RS23830 or HK56_RS20520 or HK56_RS05095 or HK56_RS05945 or HK56_RS08020 or HK56_RS15230 or WP_002913953.1 or HK56_RS07550 or HK56_RS15230.
- Glycyl-L-tyrosine + H2O <-> Glycine + L-tyrosine in the cytoplasm. Hydrolysis of Glycyl-L-tyrosine (EC 3.4.11.23), encoded by HK56_RS20520 or HK56_RS23830 or WP_002904806.1 or HK56_RS05095 or HK56_RS05945 or HK56_RS08020 or HK56_RS15230 or WP_002913953.1 or HK56_RS07550 or HK56_RS15230.
- Gly-Cys + H2O -> L-cysteine + Glycine in the cytoplasm. Gly-Cys aminopeptidase, encoded by HK56_RS20520 or HK56_RS23830 or WP_002904806.1 or HK56_RS05095 or HK56_RS05945 or HK56_RS08020 or HK56_RS15230 or WP_002913953.1 or HK56_RS07550 or HK56_RS15230.

Genes: HK56_RS20520, WP_002904806.1, HK56_RS23830, HK56_RS05095, HK56_RS05945, HK56_RS08020, HK56_RS15230, HK56_RS07550, WP_002913953.1